One subsystem of Lactobacillus plantarum strain LZ95 (Tjmoutinho/Lactobacillus), a genome-scale metabolic model of Lactiplantibacillus plantarum: 3 reactions and 3 genes.
The model file names no subsystems; reactions are grouped by the subsystem or pathway that their identifiers have in BiGG, VMH, KEGG or MetaCyc, so a group may be only a fragment of its pathway.

- L-Glutamate ⇌ D-Glutamate in the cytosol. glutamate racemase (EC 5.1.1.3), encoded by 1590_._175_._peg_._1429 or 1590_._175_._peg_._1509.
- ATP + D-Glutamate + UDP-N-acetylmuramoyl-L-alanine → ADP + Phosphate + H+ + UDP-N-acetylmuramoyl-L-alanyl-D-glutamate in the cytosol. UDP-N-acetylmuramoyl-L-alanine:D-glutamate ligase(ADP-forming) (EC 6.3.2.9), encoded by 1590_._175_._peg_._1494.
- ATP + L-Alanine + UDP-MurNAc → ADP + Phosphate + H+ + UDP-N-acetylmuramoyl-L-alanine in the cytosol. UDP-N-acetylmuramate:L-alanine ligase (ADP-forming) (EC 6.3.2.8), no gene assigned.

Genes: 1590_._175_._peg_._1494, 1590_._175_._peg_._1429, 1590_._175_._peg_._1509

Subsystem: D-Glutamine and D-glutamate metabolism